One subsystem of Path2Models BMID000000142671, a genome-scale metabolic model of Bacillus subtilis BEST7613: 1 reaction and 3 genes.
The model assigns no subsystems; reactions are grouped by the KEGG pathway of their KEGG reaction, so a group may be only a fragment of its pathway. Arrows are two-way because the pipeline did not curate directions.

- H2O + dTDP-4-dehydro-6-deoxy-alpha-D-glucose <=> dTDP-alpha-D-glucose in the intracellular. dTDPglucose 4,6-hydro-lyase (EC 4.2.1.46), encoded by BEST7613_2931 or BEST7613_4955 or BEST7613_6934.

Genes: BEST7613_2931, BEST7613_4955, BEST7613_6934

Subsystem: Biosynthesis of vancomycin group antibiotics